Pathway: beta-Lactam resistance - Chlamydia trachomatis L2b/Ams5
KEGG pathway ctlz01501
Organism: Chlamydia trachomatis L2b/Ams5 (Prokaryotes > Bacteria > Chlamydiota > Chlamydia)
The steps and any description are KEGG's general ones. This genome's genes are matched to them by orthology.
Class: Human Diseases > Drug resistance: antimicrobial

The beta-lactam antibiotics are the most widely used group of antibiotics, which exert their effect by interfering with the structural crosslinking of peptidoglycans in bacterial cell walls. Over the past decades, a rapid increase in the number of beta-lactam-resistant clinical isolates is observed. Bacterial resistance to beta-lactam antibiotics can be achieved by any of the following strategies: producing inactivating enzymes called beta-lactamases, altering the beta-lactam targets of penicillin-binding proteins (PBPs), reducing transport of beta-lactams into the periplasmic space via changes in porins, and using the mechanisms for exclusion of beta-lactams by way of efflux pumps. Resistance may result from intrinsic properties of organisms, through gene mutations, and through plasmid- and transposon-specified genes.

[Interactions and regulation (reference wiring, genes placed by orthology)]
- beta-Lactam antibiotics inhibits L2BAMS5_00276 [ftsI].
- beta-Lactam antibiotics indirectly activates L2BAMS5_00200 [oppA] group (L2BAMS5_00200 [oppA], L2BAMS5_00201 [oppB], L2BAMS5_00202 [oppC], L2BAMS5_00204 [oppD], L2BAMS5_00203 [oppF]).

[Genes]
- L2BAMS5_00200: oligopeptide ABC transporter substrate-binding protein OppA [K15580]
- L2BAMS5_00201: oligopeptide transporter permease [K15581]
- L2BAMS5_00202: oligopeptide ABC transporter permease OppC [K15582]
- L2BAMS5_00204: dipeptide transporter ATP-binding subunit [K15583]
- L2BAMS5_00203: oligopeptide transporter ATP-binding component [K10823]
- L2BAMS5_00276: peptidoglycan synthase FtsI [K03587; EC 3.4.16.4]
